A KEGG organism pathway
Organism: Burkholderia cenocepacia DWS 37E-2 (Prokaryotes > Bacteria > Betaproteobacteria > Burkholderia)
Projected from a reference pathway through KEGG orthologs, so not all of it need apply to this organism.
Only part of this genome's gene assignments is listed here.

Reaction sequence 1:
(1) Triacylglycerol => 1,2-Diacyl-sn-glycerol. Triacylglycerol + H2O <=> 1,2-Diacyl-sn-glycerol + Fatty acid (R02250, EC 3.1.1.3). Catalysed by triacylglycerol lipase: lipA (DM40_3924).
(2) 1,2-Diacyl-sn-glycerol => 1-Acylglycerol. 1,2-Diacyl-sn-glycerol + H2O <=> 1-Acylglycerol + Fatty acid (R02687, EC 3.1.1.3). Catalysed by triacylglycerol lipase: lipA.
(3) 1-Acylglycerol => Glycerol. 1-Acylglycerol + H2O <=> Glycerol + Fatty acid (R01351, EC 3.1.1.23). Catalysed by acylglycerol lipase: DM40_1719.

Further reactions:
1-Acyl-sn-glycerol 3-phosphate => Phosphatidate. Phosphatidate + CoA <=> 1-Acyl-sn-glycerol 3-phosphate + Acyl-CoA (R02241, EC 2.3.1.51). Catalysed by 1-acyl-sn-glycerol-3-phosphate acyltransferase: DM40_1535, DM40_321.
Glycerol => sn-Glycerol 3-phosphate. ATP + Glycerol <=> ADP + sn-Glycerol 3-phosphate (R00847, EC 2.7.1.30). Catalysed by glycerol kinase: glpK (DM40_303).
Acyl phosphate + sn-Glycerol 3-phosphate => 1-Acyl-sn-glycerol 3-phosphate. Acyl phosphate + sn-Glycerol 3-phosphate <=> 1-Acyl-sn-glycerol 3-phosphate + Orthophosphate (R12241, EC 2.3.1.275). Catalysed by acyl phosphate:glycerol-3-phosphate acyltransferase: plsY (DM40_191).
1,2-Diacyl-sn-glycerol => Phosphatidate. ATP + 1,2-Diacyl-sn-glycerol <=> ADP + Phosphatidate (R02240, EC 2.7.1.107). Catalysed by diacylglycerol kinase (ATP): DM40_2922.
1,2-Diacyl-sn-glycerol => 1,2-Diacyl-3-alpha-D-glucosyl-sn-glycerol. UDP-glucose + 1,2-Diacyl-sn-glycerol <=> UDP + 1,2-Diacyl-3-alpha-D-glucosyl-sn-glycerol (R10850, EC 2.4.1.337). Catalysed by 1,2-diacylglycerol 3-alpha-glucosyltransferase/glucuronosyltransferase: DM40_2921.
D-Glyceraldehyde <=> D-Glycerate. D-Glyceraldehyde + NAD+ + H2O <=> D-Glycerate + NADH + H+ (R01752, EC 1.2.1.3). Catalysed by aldehyde dehydrogenase (NAD+): DM40_2368, DM40_4056, DM40_52, DM40_5489, DM40_5510, DM40_5514, DM40_5583, DM40_5815.
D-Glycerate => 2-Phospho-D-glycerate. D-Glycerate + ATP <=> 2-Phospho-D-glycerate + ADP (R08572, EC 2.7.1.165). Catalysed by glycerate 2-kinase: DM40_2527.
Glycerol <=> D-Glyceraldehyde. Glycerol + NADP+ <=> D-Glyceraldehyde + NADPH + H+ (R01041, EC 1.1.1.2). Catalysed by alcohol dehydrogenase (NADP+): DM40_705.
Acyl-[acyl-carrier protein] => Acyl phosphate. Acyl-[acyl-carrier protein] + Orthophosphate <=> Acyl phosphate + Acyl-carrier protein (R12240, EC 2.3.1.274). Catalysed by phosphate acyltransferase: plsX (DM40_1782).

Other genes on the map:
polS (DM40_229): sorbitol dehydrogenase [K08261; EC 1.1.99.21, 1.1.99.22]

This pathway is Glycerolipid metabolism - Burkholderia cenocepacia DWS 37E-2.
KEGG pathway bcew00561
Class: Metabolism > Lipid metabolism

Modules complete in this genome:
Acylglycerol degradation (M00098)
